One subsystem of GCA_040096145.1 (dienerlab/2026_strain_course), a genome-scale metabolic model of an organism or community that the file does not name: 3 reactions and 6 genes.

1. S-adenosyl-L-methionine carboxy-lyase [(5-deoxy-5-adenosyl)(3-aminopropyl)methylsulfonium-forming], EC 4.1.1.50
   H+ + S-Adenosyl-L-methionine => CO2 + S-Adenosylmethioninamine  (cytosol)
   Genes: JBBMFH010000011_1_116

2. S-adenosylmethioninamine:cadaverine 3-aminopropyltransferase, EC 2.5.1.16
   S-Adenosylmethioninamine + Cadaverine <=> H+ + 5-Methylthioadenosine + Aminopropylcadaverine  (cytosol)
   Genes: JBBMFH010000011_1_117

3. L-lysine carboxy-lyase (cadaverine-forming), EC 4.1.1.18
   H+ + L-Lysine => CO2 + Cadaverine  (cytosol)
   Genes: JBBMFH010000001_1_207 or JBBMFH010000005_1_101 or JBBMFH010000016_1_36 or JBBMFH010000023_1_58

Genes: JBBMFH010000011_1_116, JBBMFH010000001_1_207, JBBMFH010000005_1_101, JBBMFH010000016_1_36, JBBMFH010000023_1_58, JBBMFH010000011_1_117

Subsystem: aminopropylcadaverine biosynthesis